Ecoli2011-iJO1366 (ankueken/network_reduction_by_balanced_complexes): Tyrosine, Tryptophan, and Phenylalanine Metabolism
Organism: an organism or community that the file does not name
27 reactions.
The model file names no subsystems; reactions are grouped by the subsystem or pathway that their identifiers have in BiGG, VMH, KEGG or MetaCyc, so a group may be only a fragment of its pathway.

reaction | equation | compartment | EC | gene rule | PMID
Anthranilate phosphoribosyltransferase | Anthranilate + 5-Phospho-alpha-D-ribose 1-diphosphate => Diphosphate + N-(5-Phospho-D-ribosyl)anthranilate | cytosol | 2.4.2.18 | - | -
Phosphoribosylanthranilate isomerase (irreversible) | N-(5-Phospho-D-ribosyl)anthranilate => 1-(2-Carboxyphenylamino)-1-deoxy-D-ribulose 5-phosphate | cytosol | 5.3.1.24 | - | -
Indole-3-glycerol-phosphate synthase | 1-(2-Carboxyphenylamino)-1-deoxy-D-ribulose 5-phosphate + H+ => C'-(3-Indolyl)-glycerol 3-phosphate + CO2 + H2O | cytosol | 4.1.1.48 | - | -
Tryptophan synthase (indoleglycerol phosphate) | C'-(3-Indolyl)-glycerol 3-phosphate + ser-L => Glyceraldehyde 3-phosphate + H2O + trp-L | cytosol | 4.2.1.20 | - | -
Tryptophanase (L-tryptophan) | H2O + trp-L => Indole + Ammonium + Pyruvate | cytosol | 4.1.99.1 | - | -
Tryptophan synthase (indole) | Indole + ser-L => H2O + trp-L | cytosol | 4.2.1.122, 4.2.1.20 | - | -
Tryptophanase (L-tryptophan) | Indole + Ammonium + Pyruvate => H2O + trp-L | cytosol | 4.1.99.1 | - | -
Tryptophan synthase (indoleglycerol phosphate) | C'-(3-Indolyl)-glycerol 3-phosphate => Glyceraldehyde 3-phosphate + Indole | cytosol | 4.1.2.8, 4.2.1.20 | - | -
Anthranilate synthase | Chorismate + gln-L => Anthranilate + glu-L + H+ + Pyruvate | cytosol | 4.1.3.27 | - | -
Phenylalanine transaminase | glu-L + Phenylpyruvate => 2-Oxoglutarate + phe-L | cytosol | 2.6.1.1, 2.6.1.5, 2.6.1.57 | - | -
Phenylalanine transaminase | 2-Oxoglutarate + phe-L => glu-L + Phenylpyruvate | cytosol | 2.6.1.1, 2.6.1.5, 2.6.1.57 | - | -
Tyrosine transaminase | 3-(4-Hydroxyphenyl)pyruvate + glu-L => 2-Oxoglutarate + tyr-L | cytosol | 2.6.1.1, 2.6.1.5, 2.6.1.57 | - | -
Tyrosine transaminase | 2-Oxoglutarate + tyr-L => 3-(4-Hydroxyphenyl)pyruvate + glu-L | cytosol | 2.6.1.1, 2.6.1.5, 2.6.1.57 | - | -
Chorismate mutase | Chorismate => Prephenate | cytosol | 5.4.99.5 | - | -
Prephenate dehydrogenase | NAD+ + Prephenate => 3-(4-Hydroxyphenyl)pyruvate + CO2 + NADH | cytosol | 1.3.1.12 | - | -
Prephenate dehydratase | H+ + Prephenate => CO2 + H2O + Phenylpyruvate | cytosol | 4.2.1.51, 4.2.1.91 | - | -
Chorismate synthase | 5-O-(1-Carboxyvinyl)-3-phosphoshikimate => Chorismate + Phosphate | cytosol | 4.2.3.5 | - | -
3-deoxy-D-arabino-heptulosonate 7-phosphate synthetase | D-Erythrose 4-phosphate + H2O + Phosphoenolpyruvate => 2-Dehydro-3-deoxy-D-arabino-heptonate 7-phosphate + Phosphate | cytosol | 2.5.1.54 | - | -
3-dehydroquinate synthase | 2-Dehydro-3-deoxy-D-arabino-heptonate 7-phosphate => 3-Dehydroquinate + Phosphate | cytosol | 4.2.3.4 | - | -
3-dehydroquinate dehydratase, irreversible | 3-Dehydroquinate => 3-Dehydroshikimate + H2O | cytosol | 4.2.1.10 | - | -
Shikimate dehydrogenase | 3-Dehydroshikimate + H+ + NADPH => NADP+ + Shikimate | cytosol | 1.1.1.25, 1.1.1.282 | - | -
Shikimate kinase | ATP C10H12N5O13P3 + Shikimate => ADP C10H12N5O10P2 + H+ + Shikimate 5-phosphate | cytosol | 2.7.1.71 | - | -
3-phosphoshikimate 1-carboxyvinyltransferase | Phosphoenolpyruvate + Shikimate 5-phosphate => 5-O-(1-Carboxyvinyl)-3-phosphoshikimate + Phosphate | cytosol | 2.5.1.19 | - | -
3-phosphoshikimate 1-carboxyvinyltransferase | 5-O-(1-Carboxyvinyl)-3-phosphoshikimate + Phosphate => Phosphoenolpyruvate + Shikimate 5-phosphate | cytosol | 2.5.1.19 | - | -
Shikimate dehydrogenase | NADP+ + Shikimate => 3-Dehydroshikimate + H+ + NADPH | cytosol | 1.1.1.25, 1.1.1.282 | - | -
Quinate dehydrogenase | 3-Dehydroquinate + 2 H+ + NADH => NAD+ + Quinate | cytosol | 1.1.1.24, 1.1.1.282 | - | -
Quinate dehydrogenase | NAD+ + Quinate => 3-Dehydroquinate + 2 H+ + NADH | cytosol | 1.1.1.24, 1.1.1.282 | - | -